KBase model GCF_000018285.1: beta-Alanine metabolism
Organism: Shewanella pealeana ATCC 700345
5 reactions and 13 genes.
The model file names no subsystems; reactions are grouped by the subsystem or pathway that their identifiers have in BiGG, VMH, KEGG or MetaCyc, so a group may be only a fragment of its pathway.

reaction | equation | compartment | EC | gene rule | PMID
rxn00501_c0: 3-Oxopropanoate:NAD+ oxidoreductase (decarboxylating, CoA-acetylating) | NAD + CoA + 3-Oxopropanoate ⇌ NADH + CO2 + Acetyl-CoA | cytosol | 1.2.1.18, 1.2.1.27 | SPEA_RS04885 or SPEA_RS14720 | -
rxn00656_c0: L-Alanine:3-oxopropanoate aminotransferase | L-Alanine + 3-Oxopropanoate ⇌ Pyruvate + beta-Alanine | cytosol | 2.6.1.18 | SPEA_RS04890 | -
rxn00653_c0: 3-aminopropanal:NAD+ oxidoreductase | NADH + 2 H+ + beta-Alanine ⇌ H2O + NAD + 3-Aminopropanal | cytosol | 1.2.1.-, 1.2.1.19, 1.2.1.3 | SPEA_RS20695 and SPEA_RS17695 and SPEA_RS11135 | -
rxn01791_c0: (R)-Pantoate:beta-alanine ligase (AMP-forming) | ATP + beta-Alanine + Pantoate → PPi + AMP + 2 H+ + PAN | cytosol | 6.3.2.1 | SPEA_RS03660 | -
rxn02181_c0: 3-Hydroxypropionyl-CoA hydro-lyase | 3-Hydroxypropanoyl-CoA ⇌ H2O + Acrylyl-CoA | cytosol | 4.2.1.116, 4.2.1.17 | SPEA_RS13770 and SPEA_RS18780 and SPEA_RS00100 and SPEA_RS19500 and SPEA_RS11330 and SPEA_RS11395 | -